Alternate Carbon Metabolism in an organism or community that the file does not name
Subsystem of SRR9219910.asm1 (Gibbons-Lab/2021_microbiome_course_data), a genome-scale metabolic model of an organism or community that the file does not name. It holds 217 reactions and 253 genes.
The model file names no subsystems; reactions are grouped by the subsystem or pathway that their identifiers have in BiGG, VMH, KEGG or MetaCyc, so a group may be only a fragment of its pathway.

reaction | equation | compartment | EC | gene rule | PMID
12PPDt: S-Propane-1,2-diol facilitated transport | (S)-Propane-1,2-diol [extracellular space] <-> (S)-Propane-1,2-diol [cytosol] | several | - | k141_149_41 | -
LCARS: Lacaldehyde reductase (S-propane-1,2-diol forming) | H+ + L-Lactaldehyde + NADH <-> (S)-Propane-1,2-diol + NAD+ | cytosol | 1.1.1.77 | k141_229_22 or k141_98_13 | -
13PPDH2: 1,3-propanediol dehydrogenase | 3-Hydroxypropanal + H+ + NADPH <-> 1,3-Propanediol + NADP+ | cytosol | - | k141_181_56 | -
2DGLCNRx: 2-dehydro-D-gluconate reductase (NADH) | 2-Dehydro-D-gluconate + H+ + NADH -> D-Gluconate + NAD+ | cytosol | - | k141_172_44 | -
5DKGR: 5-keto-D-gluconate 5-reductase | D-Gluconate + NAD+ <-> 5-Dehydro-D-gluconate + H+ + NADH | cytosol | - | k141_209_130 or k141_229_63 | -
5DGLCNR: 5-dehydro-D-gluconate reductase | 5-Dehydro-D-gluconate + H+ + NADPH -> D-Gluconate + NADP+ | cytosol | 1.1.1.69 | k141_209_130 | -
GNK: Gluconokinase | ATP + D-Gluconate -> 6-Phospho-D-gluconate + ADP + H+ | cytosol | 2.7.1.12 | k141_172_31 or k141_194_4 or k141_209_132 or k141_23_9 | -
GNP: Phosphogluconate phosphatase | 6-Phospho-D-gluconate + H2O -> D-Gluconate + Phosphate | cytosol | - | k141_218_120 or k141_39_60 | -
IDOND: L-idonate 5-dehydrogenase | 5-Dehydro-D-gluconate + H+ + NADH <-> L-Idonate + NAD+ | cytosol | 1.1.1.264, 1.1.1.366 | k141_209_131 | -
IDOND2: L-indonate 5-dehydrogenase (NADP) | 5-Dehydro-D-gluconate + H+ + NADPH -> L-Idonate + NADP+ | cytosol | 1.1.1.264 | k141_209_131 | -
2DGLCNRy: 2-dehydro-D-gluconate reductase (NADPH) | 2-Dehydro-D-gluconate + H+ + NADPH -> D-Gluconate + NADP+ | cytosol | 1.1.1.215 | k141_172_44 | -
2HH24DDH1: 2hh24dd hydratase | 2-Hydroxyhepta-2-4-dienedioate + H2O -> 2,4-Dihydroxyhept-2-enedioate | cytosol | - | k141_98_19 | -
DHEDAA: 2,4-dihydroxyhept-2-ene-1,7-dioic acid aldolase | 2,4-Dihydroxyhept-2-enedioate -> Pyruvate + Succinic semialdehyde | cytosol | 4.1.2.52 | k141_110_28 | -
2DDARAA: 2-dehydro-3-deoxy-D-arabinonate Aldolase | 2-dehydro-3-deoxy-D-arabinonate <-> Glycolaldehyde + Pyruvate | cytosol | - | k141_115_22 | -
DDPGALA: 2-dehydro-3-deoxy-6-phosphogalactonate aldolase | 2-Dehydro-3-deoxy-D-galactonate 6-phosphate <-> Glyceraldehyde 3-phosphate + Pyruvate | cytosol | 4.1.2.21, 4.1.2.55 | k141_218_99 | -
GAPP: Glyceraldehyde-3-phosphate phosphatase | Glyceraldehyde 3-phosphate + H2O -> D-Glyceraldehyde + Phosphate | cytosol | - | k141_107_56 | -
ALCD19: Alcohol dehydrogenase (glycerol) | D-Glyceraldehyde + H+ + NADH <-> Glycerol + NAD+ | cytosol | 1.1.1.21, 1.1.1.72 | k141_101_66 or k141_102_16 or k141_13_21 or k141_172_5 or k141_172_6 or k141_181_56 or k141_72_13 or k141_98_13 | -
GLYCDx: Glycerol dehydrogenase | Glycerol + NAD+ -> Dihydroxyacetone + H+ + NADH | cytosol | 1.1.1.6 | k141_149_23 or k141_160_19 | -
DHAPT: Dihydroxyacetone phosphotransferase | Dihydroxyacetone + Phosphoenolpyruvate -> Dihydroxyacetone phosphate + Pyruvate | cytosol | 2.7.1.121 | (k141_188_32 and k141_188_33) or (k141_188_32 and k141_188_33 and k141_44_2) or (k141_188_32 and k141_188_33 and k141_188_34 and k141_44_2 and k141_44_3) | -
ALKP: Alkaline phosphatase | Dihydroxyacetone phosphate + H2O -> Dihydroxyacetone + Phosphate | cytosol | 3.1.3.1, 3.1.3.2 | k141_39_60 or k141_41_11 | -
FCLPA: L-fuculose 1-phosphate aldolase | L-Fuculose 1-phosphate <-> Dihydroxyacetone phosphate + L-Lactaldehyde | cytosol | 4.1.2.17 | k141_209_63 or k141_229_23 or k141_39_105 | -
G3PD2: Glycerol-3-phosphate dehydrogenase (NADP) | Glycerol 3-phosphate + NADP+ <-> Dihydroxyacetone phosphate + H+ + NADPH | cytosol | 1.1.1.94 | k141_218_15 | -
RMPA: Rhamnulose-1-phosphate aldolase | L-Rhamnulose 1-phosphate <-> Dihydroxyacetone phosphate + L-Lactaldehyde | cytosol | 4.1.2.19 | k141_149_63 or k141_149_65 | -
TGBPA: Tagatose-bisphosphate aldolase | D-Tagatose 1,6-biphosphate <-> Dihydroxyacetone phosphate + Glyceraldehyde 3-phosphate | cytosol | 4.1.2.40 | k141_170_9 or (k141_170_16 and k141_170_9) or (k141_221_34 and k141_221_35) | -
LCADi: Lactaldehyde dehydrogenase | H2O + L-Lactaldehyde + NAD+ -> 2 H+ + L-Lactate + NADH | cytosol | 1.2.1.22 | k141_172_6 or k141_186_13 or k141_206_51 or k141_30_30 or k141_65_33 | -
LCARSyi: Lacaldehyde reductase (S-propane-1,2-diol forming) | H+ + L-Lactaldehyde + NADPH -> (S)-Propane-1,2-diol + NADP+ | cytosol | - | k141_209_133 | -
MCITL2: Methylisocitrate lyase | Methylisocitrate <-> Pyruvate + Succinate | cytosol | 4.1.3.30 | k141_195_5 | -
OCOAT2r: 3-oxoacid CoA-transferase (Succinyl-CoA: 3-methylbutanoate) | 3-Methylbutanoic acid + Succinyl-CoA <-> Isovaleryl-CoA + Succinate | cytosol | - | k141_148_58 | -
MBCOAi: 3-Methylbutanoyl-CoA:(acceptor) 2,3-oxidoreductase | FAD + Isovaleryl-CoA <-> 3-Methylbut-2-enoyl-CoA + FADH2 | cytosol | 1.3.8.4, 1.3.8.7, 1.3.99.10 | k141_32_97 | -
PPCSCT: Propanoyl-CoA: succinate CoA-transferase | Propanoyl-CoA + Succinate -> Propionate (n-C3:0) + Succinyl-CoA | cytosol | 2.8.3.1 | k141_148_58 | -
ACCOAL: Acetate-CoA ligase (ADP-forming) | ATP + CoA + Propionate (n-C3:0) -> ADP + Phosphate + Propanoyl-CoA | cytosol | 6.2.1.13 | k141_195_63 | -
MCITS: 2-methylcitrate synthase | H2O + Oxaloacetate + Propanoyl-CoA -> 2-Methylcitrate + CoA + H+ | cytosol | 2.3.3.5 | k141_125_18 | -
MCITD: 2-methylcitrate dehydratase | 2-Methylcitrate -> Cis-2-Methylaconitate + H2O | cytosol | 4.2.1.79 | - | -
MICITDr: 2-methylisocitrate dehydratase | Cis-2-Methylaconitate + H2O <-> Methylisocitrate | cytosol | 4.2.1.99 | k141_198_29 or k141_32_22 or k141_47_22 | -
PCNO: Propanoyl-CoA:NADP+ 2-oxidoreductase | NADP+ + Propanoyl-CoA <-> H+ + NADPH + Propenoyl-CoA | cytosol | 1.3.1.-, 1.3.1.84 | k141_72_13 | -
PTA2: Phosphate acetyltransferase | Phosphate + Propanoyl-CoA -> CoA + Propanoyl phosphate | cytosol | 2.3.1.222, 2.3.1.8 | k141_30_38 or k141_42_28 | -
PPAKr: Propionate kinase | ADP + Propanoyl phosphate <-> ATP + Propionate (n-C3:0) | cytosol | 2.7.2.15 | k141_170_30 or k141_42_27 or k141_97_66 | -
MMM: Methylmalonyl-CoA mutase | Succinyl-CoA -> (S)-Methylmalonyl-CoA | cytosol | - | k141_148_54 | -
MMCD: Methylmalonyl-CoA decarboxylase | H+ + (S)-Methylmalonyl-CoA -> CO2 + Propanoyl-CoA | cytosol | 4.1.1.41, 4.1.1.9 | k141_148_57 | -
MME: Methylmalonyl-CoA epimerase | (R)-Methylmalonyl-CoA <-> (S)-Methylmalonyl-CoA | cytosol | 5.1.99.1 | - | -
MMM2: Methylmalonyl-CoA mutase | Succinyl-CoA -> (R)-Methylmalonyl-CoA | cytosol | 5.4.99.2 | k141_148_54 or (k141_148_54 and k141_148_55) | -
GLYK: Glycerol kinase | ATP + Glycerol -> ADP + Glycerol 3-phosphate + H+ | cytosol | 2.7.1.30 | k141_149_42 or k141_194_4 or k141_229_26 | -
G3PT: Glycerol-3-phosphatase | Glycerol 3-phosphate + H2O -> Glycerol + Phosphate | cytosol | 3.1.3.2, 3.1.3.21 | k141_160_84 or k141_192_18 or k141_42_24 | -
3HCINNMH: 3-hydroxycinnamate hydroxylase | 3-hydroxycinnamic acid + H+ + NADH + O2 -> 2,3-dihydroxicinnamic acid + H2O + NAD+ | cytosol | 1.14.13.127 | k141_98_22 | -
DHCINDO: 2,3-dihydroxycinnamate 1,2-dioxygenase | 2,3-dihydroxicinnamic acid + O2 -> H+ + 2-hydroxy-6-ketononatrienedioate | cytosol | 1.13.11.16 | k141_98_21 | -
HKNTDH: 2-hydroxy-6-ketononotrienedioate hydrolase | H2O + 2-hydroxy-6-ketononatrienedioate -> Fumarate + H+ + 2-Oxopent-4-enoate | cytosol | 3.7.1.14 | k141_98_20 | -
OP4ENH: 2-oxopent-4-enoate hydratase | H2O + 2-Oxopent-4-enoate -> 4-Hydroxy-2-oxopentanoate | cytosol | 4.2.1.80 | k141_98_19 | -
HOPNTAL: 4-hydroxy-2-oxopentanoate aldolase | 4-Hydroxy-2-oxopentanoate -> Acetaldehyde + Pyruvate | cytosol | 4.1.2.n4, 4.1.3.39 | k141_98_17 | -
ALDD2x: Aldehyde dehydrogenase (acetaldehyde, NAD) | Acetaldehyde + H2O + NAD+ -> Acetate + 2 H+ + NADH | cytosol | 1.2.1.3, 1.2.1.5 | k141_107_75 or k141_172_6 or k141_186_13 or k141_206_51 or k141_30_30 or k141_39_32 | -
ALDD2y: Aldehyde dehydrogenase (acetaldehyde, NADP) | Acetaldehyde + H2O + NADP+ -> Acetate + 2 H+ + NADPH | cytosol | 1.2.1.-, 1.2.1.4, 1.2.1.5 | k141_172_6 or k141_181_56 or k141_181_62 or k141_186_13 or k141_206_51 or k141_209_133 or k141_30_30 or k141_41_118 | -
3HPPPNH: 3-(3-hydroxy-phenyl)propionate hydroxylase | 3-(3-hydroxy-phenyl)propionate + H+ + NADH + O2 -> 3-(2,3-Dihydroxyphenyl)propanoate + H2O + NAD+ | cytosol | 1.14.13.127 | k141_98_22 | -
HPPPNDO: 2,3-dihydroxypheylpropionate 1,2-dioxygenase | 3-(2,3-Dihydroxyphenyl)propanoate + O2 -> H+ + 2-Hydroxy-6-oxonona-2,4-diene-1,9-dioate | cytosol | 1.13.11.16 | k141_98_21 | -
HKNDDH: 2-hydroxy-6-ketonona-2,4-dienedioic acid hydrolase | H2O + 2-Hydroxy-6-oxonona-2,4-diene-1,9-dioate -> H+ + 2-Oxopent-4-enoate + Succinate | cytosol | 3.7.1.14 | k141_98_20 | -
AAMYL: Alpha-amylase | 1,4-alpha-D-glucan -> Maltohexaose | cytosol | - | k141_97_40 | -
AMALT4: Amylomaltase (maltohexaose) | Maltose + Maltohexaose -> D-Glucose + Maltoheptaose | cytosol | 2.4.1.25 | k141_36_78 | -
XYLI2: Xylose isomerase | D-Glucose <-> D-Fructose | cytosol | 5.3.1.5 | k141_172_30 | -
HEX7: Hexokinase (D-fructose:ATP) | ATP + D-Fructose -> ADP + D-Fructose 6-phosphate + H+ | cytosol | 2.7.1.1, 2.7.1.4 | k141_107_101 or k141_110_108 or k141_172_71 or k141_41_21 | -
ALLULPE: Allulose 6-phosphate epimerase | Allulose 6-phosphate <-> D-Fructose 6-phosphate | cytosol | 5.1.3.- | k141_195_81 | -
F6PP: D-fructose 6-phosphate phosphatase | D-Fructose 6-phosphate + H2O -> D-Fructose + Phosphate | cytosol | - | k141_147_12 or k141_192_18 or k141_218_103 or k141_39_60 or k141_42_24 | -
M1PD: Mannitol-1-phosphate 5-dehydrogenase | D-Mannitol 1-phosphate + NAD+ <-> D-Fructose 6-phosphate + H+ + NADH | cytosol | 1.1.1.17 | k141_218_6 | -
MAN6PI: Mannose-6-phosphate isomerase | D-Mannose 6-phosphate <-> D-Fructose 6-phosphate | cytosol | 5.3.1.8 | k141_221_75 or k141_43_55 | -
SBTPD: Sorbitol-6-phosphate dehydrogenase | NAD+ + D-Sorbitol 6-phosphate <-> D-Fructose 6-phosphate + H+ + NADH | cytosol | 1.1.1.140 | k141_39_70 | -
MLTG5: Maltodextrin glucosidase (maltoheptaose) | H2O + Maltoheptaose -> D-Glucose + Maltohexaose | cytosol | 3.2.1.20 | k141_209_106 or k141_41_29 | -
MLTG4: Maltodextrin glucosidase (maltohexaose) | H2O + Maltohexaose -> D-Glucose + Maltopentaose | cytosol | 3.2.1.20 | k141_209_106 or k141_41_29 | -
AMALT3: Amylomaltase (maltopentaose) | Maltose + Maltopentaose -> D-Glucose + Maltohexaose | cytosol | 2.4.1.25 | k141_36_78 | -
MLTP2: Maltodextrin phosphorylase (maltohexaose) | Maltohexaose + Phosphate <-> D-Glucose 1-phosphate + Maltopentaose | cytosol | 2.4.1.1 | k141_36_79 | -
MLTP1: Maltodextrin phosphorylase (maltopentaose) | Maltopentaose + Phosphate <-> D-Glucose 1-phosphate + Maltotetraose | cytosol | 2.4.1.1 | k141_36_79 | -
MLTP3: Maltodextrin phosphorylase (maltoheptaose) | Maltoheptaose + Phosphate <-> D-Glucose 1-phosphate + Maltohexaose | cytosol | 2.4.1.1 | k141_36_79 | -
PGMT: Phosphoglucomutase | D-Glucose 1-phosphate <-> D-Glucose 6-phosphate | cytosol | 5.4.2.2, 5.4.2.5, 5.4.2.8 | k141_160_98 or k141_206_34 or k141_218_120 or k141_218_19 or k141_221_76 or k141_39_60 or k141_52_42 | -
FRULYSDG: Fructoselysine phosphate deglycase | Fructoselysine Phosphate + H2O <-> D-Glucose 6-phosphate + L-Lysine | cytosol | - | k141_36_34 | -
TRE6PS: Alpha,alpha-trehalose-phosphate synthase (UDP-forming) | D-Glucose 6-phosphate + UDPglucose -> H+ + Alpha,alpha'-Trehalose 6-phosphate + UDP | cytosol | 2.4.1.15 | k141_97_67 | -
TRE6PH: Trehalose-6-phosphate hydrolase | H2O + Alpha,alpha'-Trehalose 6-phosphate -> D-Glucose 6-phosphate + D-Glucose | cytosol | 3.2.1.122, 3.2.1.93 | k141_209_106 | -
TRE6PP: Trehalose-phosphatase | H2O + Alpha,alpha'-Trehalose 6-phosphate -> Phosphate + Trehalose | cytosol | 3.1.3.12 | k141_170_30 or k141_206_35 or k141_97_66 or k141_97_67 | -
MTI: Maltose trehalose isomerase | Trehalose <-> Maltose | cytosol | 5.4.99.16 | k141_172_24 or k141_209_106 | -
AMALT1: Amylomaltase (maltotriose) | Maltose + Maltotriose -> D-Glucose + Maltotetraose | cytosol | 2.4.1.25 | k141_36_78 | -
AMALT2: Amylomaltase (maltotetraose) | Maltose + Maltotetraose -> D-Glucose + Maltopentaose | cytosol | 2.4.1.25 | k141_36_78 | -
MLTG3: Maltodextrin glucosidase (maltopentaose) | H2O + Maltopentaose -> D-Glucose + Maltotetraose | cytosol | 3.2.1.20, 3.2.1.74 | k141_209_106 or k141_41_29 | -
MLTG2: Maltodextrin glucosidase (maltotetraose) | H2O + Maltotetraose -> D-Glucose + Maltotriose | cytosol | - | k141_209_106 or k141_41_29 | -
MLTG1: Maltodextrin glucosidase (maltotriose) | H2O + Maltotriose -> D-Glucose + Maltose | cytosol | 3.2.1.20 | k141_209_106 or k141_41_29 | -
TREH: Alpha,alpha-trehalase | H2O + Trehalose -> 2 D-Glucose | cytosol | 3.2.1.28 | k141_172_78 or k141_188_35 | -
TREP | Phosphate + Trehalose -> D-Glucose 1-phosphate + D-Glucose | cytosol | - | k141_206_35 | -
UGLT: UDPglucose--hexose-1-phosphate uridylyltransferase | Alpha-D-Galactose 1-phosphate + UDPglucose <-> D-Glucose 1-phosphate + UDPgalactose | cytosol | 2.7.7.12 | k141_47_9 | -
UDPG4E: UDPglucose 4-epimerase | UDPglucose <-> UDPgalactose | cytosol | 5.1.3.2 | k141_161_23 or k141_218_25 or k141_221_87 or k141_47_10 | -
AAMYLpp: Alpha-amylase (periplasm) | 1,4-alpha-D-glucan -> Maltohexaose | periplasm | - | k141_172_24 | -
AB6PGH: Arbutin 6-phosphate glucohydrolase | Arbutin 6-phosphate + H2O -> D-Glucose 6-phosphate + Hydroquinone | cytosol | 3.2.1.86 | k141_107_63 or k141_148_38 or k141_208_8 or k141_39_81 or (k141_107_63 and k141_148_38) | -
ACM6PH: N-acetylmuramate 6-phosphate hydrolase | N-acetylmuramate 6-phosphate + H2O -> N-Acetyl-D-glucosamine 6-phosphate + D-Lactate | cytosol | 4.2.1.126 | k141_30_11 | -
AGDC: N-acetylglucosamine-6-phosphate deacetylase | N-Acetyl-D-glucosamine 6-phosphate + H2O -> Acetate + D-Glucosamine 6-phosphate | cytosol | 3.5.1.25 | k141_160_86 or k141_170_11 | -
G6PDA: Glucosamine-6-phosphate deaminase | D-Glucosamine 6-phosphate + H2O -> D-Fructose 6-phosphate + Ammonium | cytosol | 3.5.99.6 | k141_160_87 or k141_170_4 | -
AMANAPEr: N-acetylmannosamine 6-phosphate epimerase | N-Acetyl-D-mannosamine 6-phosphate <-> N-Acetyl-D-glucosamine 6-phosphate | cytosol | 5.1.3.9 | k141_16_7 | -
ACNML: N-Acetylneuraminate lyase | N-Acetylneuraminate -> N-Acetyl-D-mannosamine + Pyruvate | cytosol | 4.1.3.3 | k141_16_9 | -
AMANK: N-acetyl-D-mannosamine kinase | N-Acetyl-D-mannosamine + ATP -> N-Acetyl-D-mannosamine 6-phosphate + ADP + H+ | cytosol | 2.7.1.60 | k141_16_6 | -
ADNUC: Adenosine hydrolase | Adenosine + H2O -> Adenine + D-Ribose | cytosol | 3.2.2.1, 3.2.2.7, 3.2.2.8 | k141_110_112 or k141_160_71 or k141_32_107 | -
RBK: Ribokinase | ATP + D-Ribose -> ADP + H+ + Alpha-D-Ribose 5-phosphate | cytosol | 2.7.1.15 | k141_149_87 or k141_36_36 or k141_96_6 | -
PPM: Phosphopentomutase | Alpha-D-Ribose 1-phosphate <-> Alpha-D-Ribose 5-phosphate | cytosol | 5.4.2.2, 5.4.2.7 | k141_212_40 or k141_221_76 or k141_36_42 or k141_52_42 | -
R5PP: Ribose 5-phosphate phosphatase | H2O + Alpha-D-Ribose 5-phosphate -> Phosphate + D-Ribose | cytosol | - | k141_160_84 or k141_192_18 or k141_218_103 or k141_39_60 or k141_42_24 | -
ALCD4: Alcohol dehydrogenase (butanol) | Butanol + NAD+ <-> Butanal + H+ + NADH | cytosol | 1.1.1.- | k141_13_21 or k141_172_5 | -
ALDD4: Aldehyde dehydrogenase (butanal, NAD) | Butanal + H2O + NAD+ -> Butyrate (n-C4:0) + 2 H+ + NADH | cytosol | - | k141_186_13 | -
BUTCT: Acetyl-CoA:butyrate-CoA transferase | Acetyl-CoA + Butyrate (n-C4:0) -> Acetate + Butanoyl-CoA | cytosol | 2.8.3.8 | k141_110_53 and k141_110_54 | -
ALDD19xr: Aldehyde dehydrogenase (phenylacetaldehyde, NAD) | H2O + NAD+ + Phenylacetaldehyde <-> 2 H+ + NADH + Phenylacetic acid | cytosol | 1.2.1.39, 1.2.1.5 | k141_107_75 or k141_172_6 or k141_186_13 or k141_206_51 or k141_30_30 | -
PACCOAL: Phenylacetate-CoA ligase | ATP + CoA + Phenylacetic acid -> AMP + Phenylacetyl-CoA + Diphosphate | cytosol | 6.2.1.30 | k141_190_2 | -
PACCOAE: Ring 1,2-phenylacetyl-CoA epoxidase (NADPH) | H+ + NADPH + O2 + Phenylacetyl-CoA -> H2O + NADP+ + Ring 1,2-epoxyphenylacetyl-CoA | cytosol | - | k141_186_10 and k141_186_6 and k141_186_7 and k141_186_8 and k141_186_9 | -
REPHACCOAI: Ring 1,2-epoxyphenylacetyl-CoA isomerase (oxepin-CoA forming) | Ring 1,2-epoxyphenylacetyl-CoA <-> 2-oxepin-2(3H)-ylideneacetyl-CoA | cytosol | - | k141_186_4 | -
OXCOAHDH: Oxepin-CoA hydrolase/ 3-oxo-5,6-dehydrosuberyl-CoA semialdehyde dehydrogenase (NADP+) | 2-oxepin-2(3H)-ylideneacetyl-CoA + 2 H2O + NADP+ -> 3-oxo-5,6-dehydrosuberyl-CoA + 2 H+ + NADPH | cytosol | - | k141_186_11 | -
OXDHCOAT: 3-oxo-5,6-dehydrosuberyl-CoA thiolase | 3-oxo-5,6-dehydrosuberyl-CoA + CoA -> 2,3-dehydroadipyl-CoA + Acetyl-CoA | cytosol | 2.3.1.223 | k141_186_1 and k141_186_4 | -
DHACOAH: 2,3-dehydroadipyl-CoA hydratase | 2,3-dehydroadipyl-CoA + H2O <-> (3S)-3-Hydroxyadipyl-CoA | cytosol | 4.2.1.17 | k141_147_30 or k141_186_5 or k141_42_71 | -
HADPCOADH3: 3-hydroxyadipyl-CoA dehydrogenase (NAD+) | (3S)-3-Hydroxyadipyl-CoA + NAD+ <-> H+ + NADH + 3-Oxoadipyl-CoA | cytosol | 1.1.1.157, 1.1.1.35 | k141_186_3 | -
ACACCT: Acetyl-CoA:acetoacetyl-CoA transferase | Acetoacetate + Acetyl-CoA -> Acetoacetyl-CoA + Acetate | cytosol | 2.8.3.8, 2.8.3.9 | k141_107_23 or (k141_110_53 and k141_110_54) | -
HXCT: Acetyl-CoA:hexanoate-CoA transferase | Acetyl-CoA + Hexanoate (n-C6:0) -> Acetate + Hexanoyl-CoA (n-C6:0CoA) | cytosol | 2.8.3.8 | k141_110_53 and k141_110_54 | -
PACOAT: Phenylacetyl-CoA thioesterase | H2O + Phenylacetyl-CoA -> CoA + H+ + Phenylacetic acid | cytosol | - | k141_186_2 | -
ALDD3y: Aldehyde dehydrogenase (propanal, NADP) | H2O + NADP+ + Propanal -> 2 H+ + NADPH + Propionate (n-C3:0) | cytosol | - | k141_172_6 or k141_181_56 or k141_209_133 | -
ALLK: Allose kinase | D-Allose + ATP -> ADP + D-Allose 6-phosphate + H+ | cytosol | 2.7.1.55 | k141_195_80 | -
ALLPI: Allose 6-phosphate isomerase | D-Allose 6-phosphate <-> Allulose 6-phosphate | cytosol | 5.3.1.6 | k141_195_86 | -
ALLTAMH: Allantoate amidohydrolase | Allantoate + 2 H2O + 2 H+ -> CO2 + 2 Ammonium + (-)-Ureidoglycolate | cytosol | 3.5.3.9 | k141_166_89 or k141_166_90 | -
ALTRH: Altronate hydrolase | D-Altronate -> 2-Dehydro-3-deoxy-D-gluconate + H2O | cytosol | 4.2.1.7 | k141_170_52 | -
DDGLK: 2-dehydro-3-deoxygluconokinase | 2-Dehydro-3-deoxy-D-gluconate + ATP -> 2-Dehydro-3-deoxy-D-gluconate 6-phosphate + ADP + H+ | cytosol | 2.7.1.178, 2.7.1.45 | k141_172_71 or k141_221_30 or k141_96_6 | -
ARABDI: L-fucose isomerase | D Arabinose <-> D-Ribulose | cytosol | 5.3.1.3 | k141_229_25 | -
ARAI: L-arabinose isomerase | L-Arabinose <-> L-Ribulose | cytosol | 5.3.1.4, 5.3.1.5 | k141_32_75 | -
RBK_L1: L-ribulokinase (L-ribulose) | ATP + L-Ribulose -> ADP + H+ + L-Ribulose 5-phosphate | cytosol | 2.7.1.16 | k141_32_74 or k141_95_2 | -
RBP4E: L-ribulose-phosphate 4-epimerase | L-Ribulose 5-phosphate <-> D-Xylulose 5-phosphate | cytosol | 5.1.3.4 | k141_172_12 or k141_209_63 or k141_32_76 or k141_36_48 | -
ASCBPL: L-ascorbate 6-phosphate lactonase | L-ascorbate-6-phosphate + H2O -> 3-keto-L-gulonate-6-phosphate + H+ | cytosol | 3.1.1.- | k141_209_57 | -
KG6PDC: 3-keto-L-gulonate 6-phosphate decarboxylase | 3-keto-L-gulonate-6-phosphate + H+ -> CO2 + L-Xylulose 5-phosphate | cytosol | 4.1.1.85 | k141_172_14 or k141_209_61 | -
X5PL3E: L-xylulose 5-phosphate 3-epimerase | L-Xylulose 5-phosphate -> L-Ribulose 5-phosphate | cytosol | 5.-.-.-, 5.1.3.22 | k141_172_13 or k141_209_62 | -
BGLA1: 6-phospho-beta-glucosidase | 6-Phospho-beta-D-glucosyl-(1,4)-D-glucose + H2O -> D-Glucose 6-phosphate + D-Glucose | cytosol | - | k141_107_63 or k141_148_38 or k141_208_8 or k141_39_81 | -
CDGUNPD: 3,5-cyclic-nucleotide phosphodiesterase | Cyclic diguanosine monophosphate + H2O -> 5-Phosphoguanylyl(3->5)guanosine + H+ | cytosol | - | k141_101_22 or k141_102_5 or k141_110_55 or k141_110_97 or k141_172_68 or k141_172_72 or k141_198_39 or k141_221_45 or k141_97_131 | -
CINNDO: Cinnamate dioxygenase | Trans-Cinnamate + H+ + NADH + O2 -> Cis-3-(3-carboxyethenyl)-3,5-cyclohexadiene-1,2-diol + NAD+ | cytosol | 1.14.12.19 | k141_101_58 and k141_101_59 and k141_101_60 and k141_101_62 | -
DHCIND: 2,3-dihydroxycinnamate dehydrogenase | Cis-3-(3-carboxyethenyl)-3,5-cyclohexadiene-1,2-diol + NAD+ -> 2,3-dihydroxicinnamic acid + H+ + NADH | cytosol | 1.3.1.87 | k141_101_61 | -
CYTDH: Cytidine hydrolase | Cytidine + H2O -> Cytosine + D-Ribose | cytosol | 3.2.2.3, 3.2.2.8 | k141_110_112 or k141_160_71 or k141_32_107 | -
DAPAL: 2,3-diaminopropionate amonnia lyase | 2,3-diaminopropionate + H2O + H+ -> 2 Ammonium + Pyruvate | cytosol | 4.3.1.15 | k141_148_8 | -
DC6PH: Diacetylchitobiose-6-phosphate hydrolase | Diacetylchitobiose-6-phosphate + H2O -> N-Acetyl-D-glucosamine 6-phosphate + N-Acetyl-D-glucosamine | cytosol | - | k141_107_63 | -
DKGLCNR1: 2,5-diketo-D-gluconate reductase | 2,5-diketo-D-gluconate + H+ + NADPH -> 2-Dehydro-L-gulonate + NADP+ | cytosol | - | k141_159_2 or k141_181_55 | -
2DGULRGx: 2-Dehydro-L-gulonate reductase to gluconate (NADH) | 2-Dehydro-L-gulonate + H+ + NADH -> D-Gluconate + NAD+ | cytosol | - | k141_172_44 | -
2DGULRGy: 2-Dehydro-L-gulonate reductase to gluconate (NADPH) | 2-Dehydro-L-gulonate + H+ + NADPH -> D-Gluconate + NADP+ | cytosol | - | k141_172_44 | -
2DGULRx: 2-dehydro-L-gulonate reductase (NADH) | 2-Dehydro-L-gulonate + H+ + NADH -> L-Idonate + NAD+ | cytosol | - | k141_172_44 | -
2DGULRy: 2-dehydro-L-gulonate reductase (NADPH) | 2-Dehydro-L-gulonate + H+ + NADPH -> L-Idonate + NADP+ | cytosol | - | k141_172_44 | -
DKGLCNR2x: 2,5-diketo-D-gluconate reductase (NADH) | 2,5-diketo-D-gluconate + H+ + NADH -> 5-Dehydro-D-gluconate + NAD+ | cytosol | - | k141_172_44 | -
DKGLCNR2y: 2,5-diketo-D-gluconate reductase (NADPH) | 2,5-diketo-D-gluconate + H+ + NADPH -> 5-Dehydro-D-gluconate + NADP+ | cytosol | 1.1.1.215 | k141_172_44 | -
DRBK: Deoxyribokinase | ATP + Deoxyribose -> 2-Deoxy-D-ribose 5-phosphate + ADP + H+ | cytosol | 2.7.1.15 | k141_149_87 or k141_36_36 or k141_96_6 | -
DRPA: Deoxyribose-phosphate aldolase | 2-Deoxy-D-ribose 5-phosphate -> Acetaldehyde + Glyceraldehyde 3-phosphate | cytosol | 4.1.2.4 | k141_212_38 | -
PPM2: Phosphopentomutase 2 (deoxyribose) | 2-Deoxy-D-ribose 1-phosphate <-> 2-Deoxy-D-ribose 5-phosphate | cytosol | 5.4.2.7 | k141_212_40 | -
DTARTD: D(-)-tartrate dehydratase | D-tartrate -> H2O + Oxaloacetate | cytosol | 4.2.1.81 | k141_194_14 or k141_195_118 or k141_43_56 | -
DXYLTD: D-xylonate dehydratase | D-Xylonate <-> 2-dehydro-3-deoxy-D-arabinonate + H2O | cytosol | - | k141_115_23 | -
F1PP: D-fructose 1-phosphate phosphatase | D-Fructose 1-phosphate + H2O -> D-Fructose + Phosphate | cytosol | - | k141_192_18 or k141_218_103 or k141_39_60 or k141_42_24 | -
FCI: L-fucose isomerase | L-Fucose <-> L-fuculose | cytosol | 5.3.1.3 | k141_229_25 | -
FCLK: L-fuculokinase | ATP + L-fuculose -> ADP + L-Fuculose 1-phosphate + H+ | cytosol | 2.7.1.51 | k141_229_26 | -
FFSD: Beta-fructofuranosidase | H2O + Sucrose 6-phosphate -> D-Fructose + D-Glucose 6-phosphate | cytosol | 3.2.1.26 | - | -
FRUK: Fructose-1-phosphate kinase | ATP + D-Fructose 1-phosphate -> ADP + D-Fructose 1,6-bisphosphate + H+ | cytosol | 2.7.1.56 | k141_110_106 or k141_36_36 | -
FRULYSE: Fructoselysine 3-epimerase | Psicoselysine <-> Fructoselysine | cytosol | - | k141_36_35 | -
FRULYSK: Fructoselysine Kinase | ATP + Fructoselysine -> ADP + Fructoselysine Phosphate + H+ | cytosol | - | k141_36_36 | -
G2PP: Glycerol-2-phosphate phosphatase | Glycerol 2-phosphate + H2O -> Glycerol + Phosphate | cytosol | 3.1.3.19 | k141_101_53 | -
G2PPpp: Glycerol 2-phosphate phosphatase (periplasmic) | Glycerol 2-phosphate + H2O -> Glycerol + Phosphate | periplasm | 3.1.3.19 | k141_195_49 or k141_41_11 | -
GALCTD: Galactarate dehydratase | D-Galactarate -> 5-Dehydro-4-deoxy-D-glucarate + H2O | cytosol | 4.2.1.42 | k141_170_20 or k141_95_37 | -
GLCRAL: 5-dehydro-4-deoxyglucarate aldolase | 5-Dehydro-4-deoxy-D-glucarate -> 2-Hydroxy-3-oxopropanoate + Pyruvate | cytosol | 4.1.2.20 | k141_170_22 | -
HPYRI: Hydroxypyruvate isomerase | Hydroxypyruvate <-> 2-Hydroxy-3-oxopropanoate | cytosol | 5.3.1.22 | k141_166_96 or k141_39_106 | -
TRSARr: Tartronate semialdehyde reductase | 2-Hydroxy-3-oxopropanoate + H+ + NADH <-> (R)-Glycerate + NAD+ | cytosol | 1.1.1.60 | k141_166_95 or k141_170_23 | -
GALCTLO: L-galactonate oxidoreductase | L-Galactonate + NAD+ -> H+ + NADH + D-Tagaturonate | cytosol | 1.1.1. | k141_212_16 | -
GUI2: Glucuronate isomerase (D-galacturonate) | D-Galacturonate <-> D-Tagaturonate | cytosol | 5.3.1.12 | k141_170_51 | -
TAGURr: Tagaturonate reductase | D-Altronate + NAD+ <-> H+ + NADH + D-Tagaturonate | cytosol | 1.1.1.58 | k141_95_12 | -
GALCTND: Galactonate dehydratase | D-Galactonate -> 2-Dehydro-3-deoxy-D-galactonate + H2O | cytosol | 4.2.1.140, 4.2.1.6 | k141_218_98 | -
DDGALK: 2-dehydro-3-deoxygalactonokinase | 2-Dehydro-3-deoxy-D-galactonate + ATP -> 2-Dehydro-3-deoxy-D-galactonate 6-phosphate + ADP + H+ | cytosol | 2.7.1.178, 2.7.1.58 | k141_218_100 | -
GALM2pp: Aldose-1-epimerase | Beta D-Galactose -> D-Galactose | periplasm | 5.1.3.3 | k141_47_7 | -
GALS3: A-galactosidase (melibiose) | H2O + Melibiose -> D-Galactose + D-Glucose | cytosol | 3.2.1.22 | k141_195_115 or k141_41_29 | -
GALKr: Galactokinase | ATP + D-Galactose <-> ADP + Alpha-D-Galactose 1-phosphate + H+ | cytosol | 2.7.1.6 | k141_221_79 or k141_47_8 | -
GLCRD: Glucarate dehydratase | D-Glucarate -> 5-Dehydro-4-deoxy-D-glucarate + H2O | cytosol | 4.2.1.40 | k141_229_10 or k141_229_11 | -
GLTPD: Galactitol-1-phosphate dehydrogenase | Galactitol 1-phosphate + NAD+ <-> H+ + NADH + D-Tagatose 6-phosphate | cytosol | 1.1.1.251 | k141_195_44 or k141_218_23 or k141_221_39 or k141_95_36 | -
PFK_2: Phosphofructokinase | ATP + D-Tagatose 6-phosphate -> ADP + H+ + D-Tagatose 1,6-biphosphate | cytosol | 2.7.1.11, 2.7.1.144, 2.7.1.56 | k141_107_52 or k141_149_52 or k141_221_35 or k141_36_36 | -
GLYCTO2: Glycolate oxidase | Glycolate + Ubiquinone-8 -> Glyoxylate + Ubiquinol-8 | cytosol | - | k141_181_92 or (k141_181_92 and k141_181_93 and k141_181_94) | -
GLYCTO3: Glycolate oxidase | Glycolate + Menaquinone 8 -> Glyoxylate + Menaquinol 8 | cytosol | - | k141_181_92 or (k141_181_92 and k141_181_93 and k141_181_94) | -
GLYCTO4: Glycolate oxidase | 2-Demethylmenaquinone 8 + Glycolate -> 2-Demethylmenaquinol 8 + Glyoxylate | cytosol | - | k141_181_92 or (k141_181_92 and k141_181_93 and k141_181_94) | -
HPYRP: 3-phosphohydroxypyruvate phosphatase | 3-Phosphohydroxypyruvate + H2O -> Hydroxypyruvate + Phosphate | cytosol | - | k141_97_150 | -
HPYRRx: Hydroxypyruvate reductase (NADH) | H+ + Hydroxypyruvate + NADH -> (R)-Glycerate + NAD+ | cytosol | 1.1.1.26, 1.1.1.29, 1.1.1.81 | k141_148_49 or k141_172_44 or k141_186_18 or k141_188_176 | -
HPYRRy: Hydroxypyruvate reductase (NADPH) | H+ + Hydroxypyruvate + NADPH -> (R)-Glycerate + NADP+ | cytosol | 1.1.1.79, 1.1.1.81 | k141_148_49 or k141_172_44 or k141_188_176 | -
INOSTO: Myo-Inositol:oxygen oxidoreductase | Myo-Inositol + O2 <-> D-Glucuronate + H2O + H+ | cytosol | 1.13.99.1 | k141_74_4 | -
GUI1: Glucuronate isomerase (D-glucuronate) | D-Glucuronate <-> D-Fructuronate | cytosol | 5.3.1.12 | k141_170_51 | -
MANAO: Mannonate oxidoreductase | D-Mannonate + NAD+ <-> D-Fructuronate + H+ + NADH | cytosol | 1.1.1.57 | k141_15_8 or k141_95_34 | -
LACZ: B-galactosidase | H2O + Lactose -> D-Galactose + D-Glucose | cytosol | 3.2.1.108, 3.2.1.23 | k141_110_141 or k141_98_25 | -
LACZpp: B-galactosidase | H2O + Lactose -> D-Galactose + D-Glucose | periplasm | 3.2.1.108, 3.2.1.23 | k141_110_141 | -
LYXI: Lyxose isomerase | L-Lyxose -> L-Xylulose | cytosol | 5.3.1.- | k141_149_64 | -
XYLK2: L-xylulokinase | ATP + L-Xylulose -> ADP + H+ + L-Xylulose 5-phosphate | cytosol | 2.7.1.53 | k141_172_15 or k141_32_74 | -
MALDDH: Malate decarboxylating oxidoreductase (decarboxylating) | D-Malate + NAD+ -> CO2 + NADH + Pyruvate | cytosol | 1.1.1.83 | k141_97_163 | -
MANPGH: 2-O-alpha-mannosyl-6-phosphate-D-glycerate hydrolase | H2O + 2(alpha-D-Mannosyl-6-phosphate)-D-glycerate -> (R)-Glycerate + D-Mannose 6-phosphate | cytosol | 3.2.1.170 | k141_125_30 | -
MN6PP: Mannose 6-phosphate phosphatase | H2O + D-Mannose 6-phosphate -> D-Mannose + Phosphate | cytosol | - | k141_107_56 or k141_147_12 or k141_192_18 or k141_218_103 | -
HEX4: Hexokinase (D-mannose:ATP) | ATP + D-Mannose -> ADP + H+ + D-Mannose 6-phosphate | cytosol | 2.7.1.1, 2.7.1.7 | k141_188_90 or k141_41_21 | -
PMANM: Phosphomannomutase | D-Mannose 1-phosphate <-> D-Mannose 6-phosphate | cytosol | 5.4.2.8 | k141_221_76 or k141_52_42 | -
METGLCUR: 1-O-Methyl-Beta-D-glucuronidase | H2O + 1-O-methyl-Beta-D-glucuronate -> D-Glucuronate + Methanol | cytosol | - | k141_43_50 | -
ALCD1: Alcohol dehydrogenase (methanol) | Methanol + NAD+ <-> Formaldehyde + H+ + NADH | cytosol | 1.1.1.244 | k141_107_61 or k141_172_5 or k141_98_13 | -
MNNH: D-mannonate hydrolyase | D-Mannonate -> 2-Dehydro-3-deoxy-D-gluconate + H2O | cytosol | 4.2.1.8 | k141_15_7 | -
OBTFL: 2-Oxobutanoate formate lyase | 2-Oxobutanoate + CoA -> Formate + Propanoyl-CoA | cytosol | 2.3.1.54 | k141_101_101 or k141_149_17 or k141_55_65 or (k141_149_17 and k141_192_20) or (k141_170_31 and k141_55_64) or (k141_55_64 and k141_55_65) or (k141_101_101 and k141_55_64 and k141_55_65) | -
FORCT: Formyl-CoA Transferase | Formyl-CoA(4-) + Oxalate <-> Formate + Oxalyl-CoA | cytosol | 2.8.3.16 | k141_42_88 | -
OXCDC: Oxalyl-CoA decarboxylase | H+ + Oxalyl-CoA -> CO2 + Formyl-CoA(4-) | cytosol | 4.1.1.8 | k141_42_87 | -
PHYTSpp: Phytase (periplasm) | 6 H2O + Myo-Inositol hexakisphosphate -> Myo-Inositol + 6 Phosphate | periplasm | - | k141_24_72 | -
PPDOy: Propane-1,2-diol:NADP+ 1-oxidoreductase | H+ + D-Lactaldehyde + NADPH -> (R)-Propane-1,2-diol + NADP+ | cytosol | 1.1.1 | k141_181_55 or k141_209_133 | -
PPPNDO: Phenylpropanoate Dioxygenase | H+ + NADH + O2 + Phenylpropanoate -> Cis-3-(3-carboxyethyl)-3,5-cyclohexadiene-1,2-diol + NAD+ | cytosol | 1.14.12.19 | k141_101_58 and k141_101_59 and k141_101_60 and k141_101_62 | -
DHPPD: 2,3-dihydroxyphenylpropionate dehydrogenase | Cis-3-(3-carboxyethyl)-3,5-cyclohexadiene-1,2-diol + NAD+ -> 3-(2,3-Dihydroxyphenyl)propanoate + H+ + NADH | cytosol | 1.3.1.87 | k141_101_61 | -
R5PPpp: Ribose 5-phosphate phosphatase | H2O + Alpha-D-Ribose 5-phosphate -> Phosphate + D-Ribose | periplasm | - | k141_195_49 or k141_41_11 | -
RMI: L-rhamnose isomerase | L-Rhamnose <-> L-Rhamnulose | cytosol | 5.3.1.14 | k141_149_64 | -
RMK: Rhamnulokinase | ATP + L-Rhamnulose -> ADP + H+ + L-Rhamnulose 1-phosphate | cytosol | 2.7.1.5 | k141_149_63 | -
RU5PP: Ribulose-5-Phosphate Phosphatase | H2O + D-Ribulose 5-phosphate -> Phosphate + D-Ribulose | cytosol | - | k141_42_24 | -
SUCR: Sucrose hydrolyzing enzyme | H2O + Sucrose -> D-Fructose + D-Glucose | cytosol | 2.4.1.10, 2.4.1.4, 2.4.1.9, 3.2.1.10, 3.2.1.20, 3.2.1.26, 3.2.1.48 | k141_209_106 | -
TAG1PK: D Tagatose 1 phosphate kinase | ATP + D-Tagatose-1-phosphate -> ADP + 3 H+ + D-Tagatose 1,6-biphosphate | cytosol | - | k141_107_52 | -
TARTD: L(+)-tartrate dehydratase | L-tartrate -> H2O + Oxaloacetate | cytosol | 4.2.1.32 | k141_181_6 and k141_181_7 | -
TAUDO: Taurine dioxygenase | 2-Oxoglutarate + O2 + Taurine -> Aminoacetaldehyde + CO2 + H+ + Sulfite + Succinate | cytosol | 1.14.11.17 | k141_98_4 | -
TREHpp: Alpha,alpha-trehalase (periplasm) | H2O + Trehalose -> 2 D-Glucose | periplasm | 3.2.1.28 | k141_188_35 | -
UACGALPpp: UDP-N-acetyl-D-galactosamine pyrophosphohydrolase (periplasm) | H2O + UDP-N-acetyl-D-galactosamine -> N-Acetyl-D-galactosamine 1-phosphate + 2 H+ + UMP | periplasm | 3.6.1.45 | k141_41_105 | -
ACGAL1PPpp: N-acetyl-D-galactosamine 1-phosphatase (periplasm) | N-Acetyl-D-galactosamine 1-phosphate + H2O -> N-Acetyl-D-galactosamine + Phosphate | periplasm | 3.1.3.10 | - | -
UACGAMPpp: UDP-N-acetyl-D-glucosamine pyrophosphohydrolase (periplasm) | H2O + UDP-N-acetyl-D-glucosamine -> N-Acetyl-D-glucosamine 1-phosphate + 2 H+ + UMP | periplasm | 3.6.1.45 | k141_41_105 | -
UDPGALPpp: UDPgalactose pyrophosphohydrolase | H2O + UDPgalactose -> Alpha-D-Galactose 1-phosphate + 2 H+ + UMP | periplasm | 3.6.1.45 | k141_41_105 | -
GAL1PPpp: D-galactose 1-phosphatase | Alpha-D-Galactose 1-phosphate + H2O -> D-Galactose + Phosphate | periplasm | 3.1.3.94 | k141_70_67 | -
UDPGPpp: UDPglucose pyrophosphohydrolase | H2O + UDPglucose -> D-Glucose 1-phosphate + 2 H+ + UMP | periplasm | 3.6.1.45, 3.6.1.8, 3.6.1.9 | k141_41_105 | -
UGLCURPpp: UDP-D-glucuronate pyrophosphohydrolase (periplasm) | H2O + UDP-D-glucuronate -> D-Glucuronate 1-phosphate + 2 H+ + UMP | periplasm | - | k141_41_105 | -
URIH: Uridine hydrolase | H2O + Uridine -> D-Ribose + Uracil | cytosol | 3.2.2.3 | k141_110_112 or k141_160_71 or k141_32_107 | -
VCOAD: Acyl-CoA dehydrogenase (pentanoyl-CoA) | FAD + Pentanoyl-CoA <-> FADH2 + Pent-2-enoyl-CoA | cytosol | - | k141_134_61 or k141_32_97 | -
XYLI1: Xylose isomerase | D-Xylose <-> D-Xylulose | cytosol | 5.3.1.5 | k141_172_30 | -
XYLK: Xylulokinase | ATP + D-Xylulose -> ADP + H+ + D-Xylulose 5-phosphate | cytosol | 2.7.1.17 | k141_172_31 or k141_32_74 | -
GGGABADr: Gamma-glutamyl-gamma aminobutyric acid dehydrogenase | Gamma-glutamyl-gamma-butyraldehyde + H2O + NADP+ <-> Gamma-glutamyl-gamma aminobutyric acid + 2 H+ + NADPH | cytosol | 1.2.1.- | k141_206_51 | -
GGGABAH: Gamma-glutamyl-gamma-aminobutyric acid hydrolase | Gamma-glutamyl-gamma aminobutyric acid + H2O -> 4-Aminobutanoate + L-Glutamate | cytosol | 3.5.1.94 | k141_206_53 | -
GGPTRCS: Gamma glutamyl putrescine synthase | ATP + L-Glutamate + Putrescine -> ADP + Gamma-glutamyl-putrescine + H+ + Phosphate | cytosol | 6.3.1.11 | k141_206_54 | -
GGPTRCO: Gamma glutamyl putrescine oxidase | Gamma-glutamyl-putrescine + H2O + O2 -> Gamma-glutamyl-gamma-butyraldehyde + Hydrogen peroxide + Ammonium | cytosol | - | k141_206_50 | -